One subsystem of Model Exported from COBRA Toolbox (BioSystemsUM/merlinv4_paper), a genome-scale metabolic model of Toxoplasma gondii ME49: 13 reactions and 22 genes.

- H2O + Oxygen + Histamine ⇌ Ammonia + Hydrogen peroxide + Imidazole-4-acetaldehyde in the unknownCompartment1. 1H-Imidazole-4-ethanamine:oxygen oxidoreductase (deaminating) (copper-containing), encoded by TGME49_286782. Included by getKEGGModelForOrganism (using HMMs)
- H2O + NAD+ + Imidazole-4-acetaldehyde ⇌ NADH + H+ + Imidazole-4-acetate in the unknownCompartment1. Imidazole acetaldehyde:NAD+ oxidoreductase, encoded by TGME49_222160 or TGME49_257480 or TGME49_311370. Included by getKEGGModelForOrganism (using HMMs)
- H2O + L-Histidinol phosphate ⇌ Orthophosphate + L-Histidinol in the unknownCompartment1. L-histidinol-phosphate phosphohydrolase, encoded by TGME49_223672 or TGME49_222970. Included by getKEGGModelForOrganism (using HMMs)
- 2-Oxoglutarate + L-Histidinol phosphate ⇌ L-Glutamate + 3-(Imidazol-4-yl)-2-oxopropyl phosphate in the unknownCompartment1. 5-Amino-2-oxopentanoate:2-oxoglutarate aminotransferase, encoded by TGME49_248600 or TGME49_264030 or TGME49_234440 or TGME49_310680. Included by getKEGGModelForOrganism (using HMMs)
- L-Glutamine + N-(5'-Phospho-D-1'-ribulosylformimino)-5-amino-1-(5''-phospho-D-ribosyl)-4-imidazolecarboxamide ⇌ L-Glutamate + D-erythro-1-(Imidazol-4-yl)glycerol 3-phosphate + 1-(5'-Phosphoribosyl)-5-amino-4-imidazolecarboxamide in the unknownCompartment1. 5-[(5-phospho-1-deoxy-D-ribulos-1-ylamino)methylideneamino]-1-(5-phospho-beta-D-ribosyl)imidazole-4-carboxamide D-erythro-1-(imidazol-4-yl)glycerol 3-phosphate-lyase (L-glutamine-hydrolysing; 5-amino-1-(5-phospho-beta-D-ribosyl)imidazole-4-carboxamide-forming), encoded by TGME49_281490 or TGME49_202920. Included by getKEGGModelForOrganism (using HMMs)
- H2O + Oxygen + N-Methylhistamine ⇌ Ammonia + Hydrogen peroxide + Methylimidazole acetaldehyde in the unknownCompartment1. N-methylhistamine:oxygen oxidoreductase (deaminating), encoded by LSD1 or TGME49_275420 or TGME49_286782. Included by getKEGGModelForOrganism (using HMMs)
- H2O + NAD+ + Methylimidazole acetaldehyde ⇌ NADH + H+ + Methylimidazoleacetic acid in the unknownCompartment1. 3-Methylimidazole acetaldehyde:NAD+ oxidoreductase, encoded by TGME49_222160 or TGME49_257480 or TGME49_311370. Included by getKEGGModelForOrganism (using HMMs)
- Reduced acceptor + S-(Hercyn-2-yl)-L-cysteine S-oxide ⇌ Ammonia + Pyruvate + Acceptor + Ergothioneine in the unknownCompartment1. S-(hercyn-2-yl)-L-cysteine-S-oxide ergothioneine-lyase (deaminating; pyruvate-forming), encoded by TGME49_216170 or TGME49_239530 or TGME49_211090 or TGME49_300120. Included by getKEGGModelForOrganism (using HMMs)
- ATP + beta-Alanine + L-Histidine ⇌ ADP + Orthophosphate + Carnosine in the unknownCompartment1. L-histidine:beta-alanine ligase (ADP-forming), encoded by TGME49_284190. Included by getKEGGModelForOrganism (using HMMs)
- H2O + Carnosine ⇌ beta-Alanine + L-Histidine in the unknownCompartment1. Nalpha-(beta-alanyl)-L-histidine hydrolase, encoded by TGME49_213060. Included by getKEGGModelForOrganism (using HMMs)
- ATP + beta-Alanine + N(pi)-Methyl-L-histidine ⇌ ADP + Orthophosphate + beta-Alanyl-N(pi)-methyl-L-histidine in the unknownCompartment1. N(pi)-methyl-L-histidine:beta-alanine ligase (ADP-forming), encoded by TGME49_284190. Included by getKEGGModelForOrganism (using HMMs)
- S-Adenosyl-L-methionine + Carnosine ⇌ S-Adenosyl-L-homocysteine + beta-Alanyl-N(pi)-methyl-L-histidine in the unknownCompartment1. S-adenosyl-L-methionine:carnosine N-methyltransferase, encoded by TGME49_241150 or TGME49_301000. Included by getKEGGModelForOrganism (using HMMs)
- H2O + beta-Alanyl-N(pi)-methyl-L-histidine ⇌ beta-Alanine + N(pi)-Methyl-L-histidine in the unknownCompartment1. beta-alanyl-N(pi)-methyl-L-histidine hydrolase;, encoded by TGME49_213060. Included by getKEGGModelForOrganism (using HMMs)

Subsystem: Histidine metabolism